L-arginine degradation VI (arginase 2 pathway) in an organism or community that the file does not name
Subsystem of B_producta (DriesClose/Validation-PaRMMoSaHN), a genome-scale metabolic model of an organism or community that the file does not name. It holds 6 reactions and 1 gene.

1. trans-4-Hydroxy-L-proline:NAD+ 5-oxidoreductase (rxn02356_c0), EC 1.5.1.2
   NAD + trans-4-Hydroxy-L-proline → 2 H+ + NADH + 3-Hydroxy-L-1-pyrroline-5-carboxylate  (cytosol)
   Genes: OCPOBL_12230

2. trans-4-Hydroxy-L-proline:NADP+ 5-oxidoreductase (rxn02358_c0), EC 1.5.1.2
   NADP + trans-4-Hydroxy-L-proline → 2 H+ + NADPH + 3-Hydroxy-L-1-pyrroline-5-carboxylate  (cytosol)
   Genes: OCPOBL_12230

3. L-glutamate 5-semialdehyde dehydratase (spontaneous) (rxn02374_c0)
   L-Glutamate5-semialdehyde → H2O + H+ + 1-Pyrroline-5-carboxylate  (cytosol)

4. L-Proline:NAD+ 5-oxidoreductase (rxn00929_c0), EC 1.5.1.2
   2 H+ + NADH + 1-Pyrroline-5-carboxylate → NAD + L-Proline  (cytosol)
   Genes: OCPOBL_12230

5. proline oxidase (rxn13741_c0), EC 1.5.1.2
   L-Proline + Ubiquinone-8 → H+ + 1-Pyrroline-5-carboxylate + Ubiquinol-8  (cytosol)
   Genes: OCPOBL_12230

6. L-Proline:NADP+ 5-oxidoreductase (rxn00931_c0), EC 1.5.1.2
   2 H+ + NADPH + 1-Pyrroline-5-carboxylate → NADP + L-Proline  (cytosol)
   Genes: OCPOBL_12230